One subsystem of AGORA2 Helicobacter pylori P12, a genome-scale metabolic model of Helicobacter pylori P12, version 2.01: 13 reactions and 8 genes.
Reactions are grouped by the subsystem they have in other AGORA2 strains.

1. Gamma-Coniceine reductase
   gamma-Coniceine + NADPH <-> Coniine + NADP+  (cytoplasm)
   Genes: WP_001169334.1

2. hydroxycinnamoyl-CoA:anthocyanidin 3,5-diglucoside 5-O-glucoside-6-O-hydroxycinnamoyltransferase
   Caffeoyl-CoA + Pelargonidin 3,5-di-beta-D-glucoside <-> CoA + H+ + Pelargonidin 3-glucoside 5-caffeoylglucoside  (cytoplasm)
   Genes: HPP12_RS03540

3. hydroxycinnamoyl-CoA:anthocyanidin 3,5-diglucoside 5-O-glucoside-6-O-hydroxycinnamoyltransferase
   Caffeoyl-CoA + Delphinidin 3,5-diglucoside <-> CoA + Delphinidin 3-glucoside 5-caffoyl-glucoside + H+  (cytoplasm)
   Genes: HPP12_RS03540

4. hydroxycinnamoyl-CoA:anthocyanidin 3,5-diglucoside 5-O-glucoside-6-O-hydroxycinnamoyltransferase
   4-coumaroyl-CoA(4-) + Pelargonidin 3,5-di-beta-D-glucoside <-> Pelargonidin 3-O-beta-D-glucoside 5-O-(6-coumaroyl-beta-D-glucoside) + CoA  (cytoplasm)
   Genes: HPP12_RS03540

5. hydroxycinnamoyl-CoA:anthocyanidin 3,5-diglucoside 5-O-glucoside-6-O-hydroxycinnamoyltransferase
   4-coumaroyl-CoA(4-) + Delphinidin 3,5-diglucoside <-> Delphinidin 3-O-beta-D-glucoside 5-O-(6-coumaroyl-beta-D-glucoside) + CoA  (cytoplasm)
   Genes: HPP12_RS03540

6. hydroxycinnamoyl-CoA:anthocyanidin 3,5-diglucoside 5-O-glucoside-6-O-hydroxycinnamoyltransferase
   Caffeoyl-CoA + Cyanin <-> Cyanidin 3-glucoside 5-caffeoylglucoside + CoA + H+  (cytoplasm)
   Genes: HPP12_RS03540

7. hydroxycinnamoyl-CoA:anthocyanidin 3,5-diglucoside 5-O-glucoside-6-O-hydroxycinnamoyltransferase
   4-coumaroyl-CoA(4-) + Cyanin <-> Cyanidin 3-O-beta-D-glucoside 5-O-(6-coumaroyl-beta-D-glucoside) + CoA  (cytoplasm)
   Genes: HPP12_RS03540

8. Malonyl-CoA:anthranilate N-malonyltransferase
   anthranilate + Malonyl-CoA <-> CoA + N-Malonylanthranilate  (cytoplasm)
   Genes: HPP12_RS03265

9. S-adenosyl-L-methionine:16-methoxy-2,3-dihydro-3-hydroxytabersonine N-methyltransferase
   16-Methoxy-2,3-dihydro-3-hydroxytabersonine + S-Adenosyl-L-methionine <-> S-Adenosyl-L-homocysteine + Deacetoxyvindoline + H+  (cytoplasm)
   Genes: WP_000062756.1 or HPP12_RS02000

10. S-Adenosyl-L-methionine:5,7,4-trihydroxyflavone 4-O-methyltransferase
   S-Adenosyl-L-methionine + Apigenin <-> Acacetin + S-Adenosyl-L-homocysteine + H+  (cytoplasm)
   Genes: HPP12_RS05100

11. (R)-mandelate:NAD+ 2-oxidoreductase
   NAD+ + (R)-Mandelate <-> Benzoylformate + H+ + NADH  (cytoplasm)
   Genes: WP_000860929.1 or HPP12_RS05890

12. (R)-(+)-Citronellal:NAD+ Oxidoreductase
   H2O + NAD+ + (R)-(+)-Citronellal <-> Citronellate + 2 H+ + NADH  (cytoplasm)
   Genes: HPP12_RS05890 or WP_000860929.1

13. (S)-(-)-Citronellal:NAD+ Oxidoreductase
   H2O + NAD+ + (S)-3,7-Dimethyloct-6-enal <-> Citronellate + 2 H+ + NADH  (cytoplasm)
   Genes: HPP12_RS05890 or WP_000860929.1

Subsystem: Flavonoid, isoflavonoid, and polyphenol metabolism